SRR9205701.asm1 (Gibbons-Lab/2021_microbiome_course_data): Murein Recycling
Organism: an organism or community that the file does not name
23 reactions and 10 genes.
The model file names no subsystems; reactions are grouped by the subsystem or pathway that their identifiers have in BiGG, VMH, KEGG or MetaCyc, so a group may be only a fragment of its pathway.

- L-alanine-L-glutamate + H2O -> L-Alanine + L-Glutamate in the cytosol. L-alanyl-gamma-L-glutamate peptidase (EC 3.4.13.18), encoded by k141_48_59.
- H2O + Two disacharide linked murein units, tripeptide crosslinked tetrapeptide (A2pm->D-ala) (middle of chain) -> Two linked disacharide tetrapeptide and tripeptide murein units (uncrosslinked, middle of chain) in the periplasm. Murein D,D-endopeptidase (murein3px4p) (periplasm), encoded by k141_31_63.
- Two linked disacharide tetrapeptide and tripeptide murein units (uncrosslinked, middle of chain) -> N-Acetyl-D-glucosamine(anhydrous)N-Acetylmuramyl-tripeptide + N-Acetyl-D-glucosamine(anhydrous)N-Acetylmuramyl-tetrapeptide in the periplasm. Murein lytic transglycosylase (murein4p3p) (periplasm), encoded by k141_56_177.
- N-Acetyl-D-glucosamine(anhydrous)N-Acetylmuramyl-tripeptide + H2O -> L-alanine-D-glutamate-meso-2,6-diaminoheptanedioate + N-Acetyl-D-glucosamine(anhydrous)N-Acetylmuramic acid in the periplasm. N-Acetyl-D-glucosamine(anhydrous)N-Acetylmuramyl-tripeptide amidase (periplasm), encoded by k141_70_37.
- L-alanine-D-glutamate-meso-2,6-diaminoheptanedioate [periplasm] + ATP [cytosol] + H2O [cytosol] -> L-alanine-D-glutamate-meso-2,6-diaminoheptanedioate [cytosol] + ADP [cytosol] + H+ [cytosol] + Phosphate [cytosol]. Tripeptide (LalaDgluMdap) transport via ABC system (periplasm), no gene assigned.
- L-alanine-D-glutamate-meso-2,6-diaminoheptanedioate + ATP + UDP-N-acetylmuramate -> ADP + H+ + Phosphate + UDP-N-acetylmuramoyl-L-alanyl-D-gamma-glutamyl-meso-2,6-diaminopimelate in the cytosol. UDP-N-acetylmuramate:L-alanyl-gamma-D-glutamyl-meso-diaminopimelate ligase, encoded by k141_55_213.
- N-Acetyl-D-glucosamine(anhydrous)N-Acetylmuramyl-tetrapeptide + H2O -> L-alanine-D-glutamate-meso-2,6-diaminoheptanedioate-D-alanine + N-Acetyl-D-glucosamine(anhydrous)N-Acetylmuramic acid in the periplasm. N-Acetyl-D-glucosamine(anhydrous)N-Acetylmuramyl-tetrapeptide amidase (periplasm), encoded by k141_70_37.
- L-alanine-D-glutamate-meso-2,6-diaminoheptanedioate-D-alanine [periplasm] + ATP [cytosol] + H2O [cytosol] -> L-alanine-D-glutamate-meso-2,6-diaminoheptanedioate-D-alanine [cytosol] + ADP [cytosol] + H+ [cytosol] + Phosphate [cytosol]. Tetrapeptide (LalaDgluMdapDala) transport via ABC system (periplasm), no gene assigned.
- L-alanine-D-glutamate-meso-2,6-diaminoheptanedioate-D-alanine + H2O -> L-alanine-D-glutamate-meso-2,6-diaminoheptanedioate + D-Alanine in the cytosol. Tetrapeptide L,D-carboxypeptidase, encoded by k141_72_232.
- L-alanine-D-glutamate-meso-2,6-diaminoheptanedioate-D-alanine + ATP + UDP-N-acetylmuramate -> ADP + H+ + Phosphate + UDP-N-acetylmuramoyl-L-alanyl-D-gamma-glutamyl-meso-2,6-diaminopimelate-D-alanine in the cytosol. UDP-N-acetylmuramate:L-alanyl-gamma-D-glutamyl-meso-diaminopimelate-D-alanine ligase, encoded by k141_55_213.
- H2O + UDP-N-acetylmuramoyl-L-alanyl-D-gamma-glutamyl-meso-2,6-diaminopimelate-D-alanine -> D-Alanine + UDP-N-acetylmuramoyl-L-alanyl-D-gamma-glutamyl-meso-2,6-diaminopimelate in the cytosol. UDP-N-acetylmuramoyl-L-alanyl-D-gamma-glutamyl-meso-2,6-diaminopimelate-D-alanine L,D-carboxypeptidase, encoded by k141_72_232.
- N-Acetyl-D-glucosamine(anhydrous)N-Acetylmuramyl-tetrapeptide [periplasm] + H+ [periplasm] -> N-Acetyl-D-glucosamine(anhydrous)N-Acetylmuramyl-tetrapeptide [cytosol] + H+ [cytosol]. GlcNAc-anhMurNAc tetrapeptide transport in via proton symport (periplasm), no gene assigned.
- N-Acetyl-D-glucosamine(anhydrous)N-Acetylmuramyl-tetrapeptide + H2O -> N-Acetyl-D-glucosamine + 1,6-anhydrous-N-Acetylmuramyl-tetrapeptide in the cytosol. N-Acetyl-D-glucosamine(anhydrous)N-Acetylmuramyl-tetrapeptide beta -1,4-N-acetylglucosaminidase, encoded by k141_29_26.
- N-Acetyl-D-glucosamine + ATP -> N-Acetyl-D-glucosamine 6-phosphate + ADP + H+ in the cytosol. N-acetylglucosamine kinase (EC 2.7.1.59), no gene assigned.
- 1,6-anhydrous-N-Acetylmuramyl-tetrapeptide + H2O -> D-Alanine + 1,6-anhydrous-N-Acetylmuramyl-tripeptide in the cytosol. Anhydrous-N-Acetylmuramyl-tetrapeptide L,D-carboxypeptidase, encoded by k141_72_232.
- 1,6-anhydrous-N-Acetylmuramyl-tripeptide + H2O -> L-alanine-D-glutamate-meso-2,6-diaminoheptanedioate + 1,6-anhydrous-N-Acetylmuramate in the cytosol. Anhydrous-N-Acetylmuramyl-tripeptide amidase, no gene assigned.
- 1,6-anhydrous-N-Acetylmuramate + ATP + H2O -> N-acetylmuramate 6-phosphate + ADP + H+ in the cytosol. 1,6-anhydrous-N-Acetylmuramate kinase, no gene assigned.
- H2O + Three disacharide linked murein units (tetrapeptide crosslinked tetrapeptide (A2pm->D-ala) & tetrapeptide corsslinked tetrapeptide (A2pm->D-ala)) (middle of chain) -> Three disacharide linked murein units (tetrapeptide crosslinked tetrapeptide (A2pm->D-ala), one uncrosslinked tetrapaptide) (middle of chain) in the periplasm. Murein D,D-endopeptidase (murein4px4px4p) (periplasm), encoded by k141_31_63.
- Three disacharide linked murein units (tetrapeptide crosslinked tetrapeptide (A2pm->D-ala), one uncrosslinked tetrapaptide) (middle of chain) -> N-Acetyl-D-glucosamine(anhydrous)N-Acetylmuramyl-tetrapeptide + Two disacharide linked murein units, tetrapeptide corsslinked tetrapeptide (A2pm->D-ala) (middle of chain) in the periplasm. Murein lytic transglycosylase (murein4px4p4p) (periplasm), encoded by k141_56_177.
- H2O + Two disacharide linked murein units, tetrapeptide corsslinked tetrapeptide (A2pm->D-ala) (middle of chain) -> Two linked disacharide tetrapeptide murein units (uncrosslinked, middle of chain) in the periplasm. Murein D,D-endopeptidase (murein4px4p) (periplasm), encoded by k141_31_63.
- Two linked disacharide tetrapeptide murein units (uncrosslinked, middle of chain) -> 2 N-Acetyl-D-glucosamine(anhydrous)N-Acetylmuramyl-tetrapeptide in the periplasm. Murein lytic transglycosylase (murein4p4p) (periplasm), encoded by k141_56_177.
- H2O + Two disacharide linked murein units, tripeptide crosslinked tripeptide (A2pm->A2pm) (middle of chain) -> Two linked disacharide tripeptide murein units (uncrosslinked, middle of chain) in the periplasm. Murein L,D-endopeptidase (murein3px3p) (periplasm), encoded by k141_28_47 or k141_71_165 or k141_9_10.
- Two linked disacharide tripeptide murein units (uncrosslinked, middle of chain) -> 2 N-Acetyl-D-glucosamine(anhydrous)N-Acetylmuramyl-tripeptide in the periplasm. Murein lytic transglycosylase (murein3p3p) (periplasm), encoded by k141_56_177.